One subsystem of TBepi2057_SEED_model (joshamilton/Hamilton_acI_2017), a genome-scale metabolic model of an organism or community that the file does not name: 37 reactions and 23 genes.
The model file names no subsystems; reactions are grouped by the subsystem or pathway that their identifiers have in BiGG, VMH, KEGG or MetaCyc, so a group may be only a fragment of its pathway.

1. Deoxyguanosine:orthophosphate ribosyltransferase, EC 2.4.2.4
   H+ + Phosphate + Deoxyguanosine <-> Guanine + deoxyribose-1-phosphate  (cytosol_0)
   Genes: TBepi2057_CDS_1522

2. GMP:pyrophosphate phosphoribosyltransferase, EC 2.4.2.7
   Guanine + PRPP -> GMP + PPi  (cytosol_0)
   Genes: TBepi2057_CDS_1410

3. ATP:(d)GMP phosphotransferase, EC 2.7.4.8
   ATP + GMP <-> ADP + GDP  (cytosol_0)
   Genes: TBepi2057_CDS_1987

4. guanosine:orthophosphate ribosyltransferase, EC 2.4.2.15
   H+ + Phosphate + Guanosine <-> Ribose 1-phosphate + Guanine  (cytosol_0)
   Genes: TBepi2057_CDS_1522

5. Xanthosine:orthophosphate ribosyltransferase, EC 2.4.2.1
   H+ + Xanthosine + Phosphate <-> Ribose 1-phosphate + XAN  (cytosol_0)
   Genes: TBepi2057_CDS_1522

6. XMP:pyrophosphate phosphoribosyltransferase, EC 2.4.2.22
   XAN + PRPP -> XMP + PPi  (cytosol_0)
   Genes: TBepi2057_CDS_1410

7. Xanthosine-5'-phosphate:L-glutamine amido-ligase (AMP-forming), EC 6.3.5.2
   ATP + XMP + H2O + L-Glutamine -> H+ + AMP + GMP + PPi + L-Glutamate  (cytosol_0)
   Genes: TBepi2057_CDS_1919

8. IMP:NAD+ oxidoreductase, EC 1.1.1.205
   IMP + H2O + NAD <-> H+ + XMP + NADH  (cytosol_0)
   Genes: TBepi2057_CDS_1730 or TBepi2057_CDS_1917

9. Adenosine:orthophosphate ribosyltransferase, EC 2.4.2.1
   H+ + Adenosine + Phosphate <-> Ribose 1-phosphate + Adenine  (cytosol_0)
   Genes: TBepi2057_CDS_1522

10. Deoxyadenosine:orthophosphate ribosyltransferase, EC 2.4.2.4
   Deoxyadenosine + H+ + Phosphate <-> Adenine + deoxyribose-1-phosphate  (cytosol_0)
   Genes: TBepi2057_CDS_1522

11. Deoxyinosine:orthophosphate ribosyltransferase, EC 2.4.2.4
   H+ + Deoxyinosine + Phosphate <-> HYXN + deoxyribose-1-phosphate  (cytosol_0)
   Genes: TBepi2057_CDS_1522

12. IMP:pyrophosphate phosphoribosyltransferase, EC 2.4.2.8
   HYXN + PRPP -> IMP + PPi  (cytosol_0)
   Genes: TBepi2057_CDS_1410

13. IMP 1,2-hydrolase (decyclizing), EC 3.5.4.10
   IMP + H2O <-> FAICAR  (cytosol_0)
   Genes: TBepi2057_CDS_1035 and TBepi2057_CDS_1035

14. 10-Formyltetrahydrofolate:5'-phosphoribosyl-5-amino-4-, EC 2.1.2.3
   10-Formyltetrahydrofolate + AICAR <-> Tetrahydrofolate + FAICAR  (cytosol_0)
   Genes: TBepi2057_CDS_1035 and TBepi2057_CDS_1035

15. 10-Formyltetrahydrofolate:5'-phosphoribosylglycinamide, EC 2.1.2.2
   10-Formyltetrahydrofolate + GAR <-> H+ + Tetrahydrofolate + N-Formyl-GAR  (cytosol_0)
   Genes: TBepi2057_CDS_1034

16. 5'-Phosphoribosylformylglycinamide:L-glutamine amido-ligase, EC 6.3.5.3
   ATP + H2O + L-Glutamine + N-Formyl-GAR -> H+ + 5'-Phosphoribosylformylglycinamidine + Phosphate + L-Glutamate + ADP  (cytosol_0)
   Genes: TBepi2057_CDS_1008 and TBepi2057_CDS_1006 and TBepi2057_CDS_1007

17. 2-(Formamido)-N1-(5-phosphoribosyl)acetamidine cyclo-ligase, EC 6.3.3.1
   ATP + 5'-Phosphoribosylformylglycinamidine <-> H+ + Phosphate + ADP + AIR  (cytosol_0)
   Genes: TBepi2057_CDS_1003

18. IMP:L-aspartate ligase (GDP-forming), EC 6.3.4.4
   IMP + L-Aspartate + GTP -> 2 H+ + Phosphate + Adenylosuccinate + GDP  (cytosol_0)
   Genes: TBepi2057_CDS_1012

19. N6-(1,2-Dicarboxyethyl)AMP AMP-lyase, EC 4.3.2.2
   Adenylosuccinate <-> AMP + Fumarate  (cytosol_0)
   Genes: TBepi2057_CDS_1010

20. 1-(5'-Phosphoribosyl)-5-amino-4-(N-succinocarboxamide)-imidazole, EC 4.3.2.2
   SAICAR <-> AICAR + Fumarate  (cytosol_0)
   Genes: TBepi2057_CDS_1010

21. inosine:orthophosphate ribosyltransferase, EC 2.4.2.15
   Inosine + H+ + Phosphate <-> Ribose 1-phosphate + HYXN  (cytosol_0)
   Genes: TBepi2057_CDS_1522

22. Deoxyadenosine aminohydrolase, EC 3.5.4.4
   Deoxyadenosine + H+ + H2O -> NH3 + Deoxyinosine  (cytosol_0)
   Genes: TBepi2057_CDS_1525

23. ATP:nucleoside-diphosphate phosphatransferase, EC 2.7.4.6
   ATP + dADP <-> dATP + ADP  (cytosol_0)
   Genes: TBepi2057_CDS_1482

24. ATP:GTP 3'-pyrophosphotransferase, EC 2.7.6.5
   ATP + GTP <-> AMP + Guanosine 5'-triphosphate,3'-diphosphate  (cytosol_0)
   Genes: TBepi2057_CDS_1799

25. ATP:adenosine 5'-phosphotransferase, EC 2.7.1.20
   ATP + Adenosine <-> AMP + ADP  (cytosol_0)
   Genes: TBepi2057_CDS_1543

26. Adenosine aminohydrolase, EC 3.5.4.4
   H+ + H2O + Adenosine -> Inosine + NH3  (cytosol_0)
   Genes: TBepi2057_CDS_1525

27. 1-(5-Phosphoribosyl)-5-amino-4-carboxyimidazole:L-aspartate ligase, EC 6.3.2.6
   5'-Phosphoribosyl-4-carboxy-5-aminoimidazole + ATP + L-Aspartate -> 2 H+ + Phosphate + ADP + SAICAR  (cytosol_0)
   Genes: TBepi2057_CDS_1009

28. ATP:nucleoside-diphosphate phosphatransferase, EC 2.7.4.6
   ATP + IDP <-> ITP + ADP  (cytosol_0)
   Genes: TBepi2057_CDS_1482

29. 5-Phosphoribosylamine:pyrophosphate phosphoribosyltransferase, EC 2.4.2.14
   H2O + L-Glutamine + PRPP -> 5-Phosphoribosylamine + PPi + L-Glutamate  (cytosol_0)
   Genes: TBepi2057_CDS_1004

30. 5-Phospho-D-ribosylamine:glycine ligase (ADP-forming), EC 6.3.4.13
   ATP + 5-Phosphoribosylamine + Glycine -> H+ + GAR + Phosphate + ADP  (cytosol_0)
   Genes: TBepi2057_CDS_1011

31. 1-(5-Phospho-D-ribosyl)-5-amino-4-imidazolecarboxylate carboxy-lyase, EC 4.1.1.21
   5'-Phosphoribosyl-4-carboxy-5-aminoimidazole + H+ -> CO2 + AIR  (cytosol_0)
   Genes: TBepi2057_CDS_1048 or TBepi2057_CDS_1049

32. ATP:(d)GMP phosphotransferase, EC 2.7.4.8
   dGMP + ATP <-> dGDP + ADP  (cytosol_0)
   Genes: TBepi2057_CDS_1987

33. ATP:nucleoside-diphosphate phosphatransferase, EC 2.7.4.6
   ATP + dGDP <-> dGTP + ADP  (cytosol_0)
   Genes: TBepi2057_CDS_1482

34. ATP:nucleoside-diphosphate phosphatransferase, EC 2.7.4.6
   ATP + GDP <-> GTP + ADP  (cytosol_0)
   Genes: TBepi2057_CDS_1482

35. ATP phosphohydrolase (protein-secreting), EC 3.6.3.50
   ATP + H2O -> H+ + Phosphate + ADP  (cytosol_0)
   Genes: unknown gene

36. rxn04457
   H+ + 5-Hydroxy-2-oxo-4-ureido-2,5-dihydro-1H-imidazole-5-carboxylate -> CO2 + (R)-Allantoin  (cytosol_0)
   Genes: unknown gene

37. rxn04456, EC 4.1.1.-
   H+ + 5-Hydroxy-2-oxo-4-ureido-2,5-dihydro-1H-imidazole-5-carboxylate -> Allantoin + CO2  (cytosol_0)
   Genes: unknown gene

Genes: TBepi2057_CDS_1003, TBepi2057_CDS_1522, TBepi2057_CDS_1525, TBepi2057_CDS_1035, TBepi2057_CDS_1410, TBepi2057_CDS_1482, TBepi2057_CDS_1799, TBepi2057_CDS_1543, TBepi2057_CDS_1987, TBepi2057_CDS_1010, TBepi2057_CDS_1009, TBepi2057_CDS_1008, TBepi2057_CDS_1006, TBepi2057_CDS_1007, TBepi2057_CDS_1919, TBepi2057_CDS_1004, TBepi2057_CDS_1730, TBepi2057_CDS_1917, TBepi2057_CDS_1048, TBepi2057_CDS_1049, TBepi2057_CDS_1012, TBepi2057_CDS_1034, TBepi2057_CDS_1011

Subsystem: Purine metabolism